A KEGG organism pathway
Organism: Shewanella sp. LC6 (Prokaryotes > Bacteria > other Gammaproteobacteria > Alteromonadales)
Projected from a reference pathway through KEGG orthologs, so not all of it need apply to this organism.
Only part of this genome's gene assignments is listed here.

[Reactions]
(R)-2-Methylmalate <=> 2-Methylmaleate. (R)-2-Methylmalate <=> 2-Methylmaleate + H2O (R03896, EC 4.2.1.35). Catalysed by 3-isopropylmalate/(R)-2-methylmalate dehydratase small subunit: leuD (FJD32_002580).
2-Methylmaleate <=> D-erythro-3-Methylmalate. 2-Methylmaleate + H2O <=> D-erythro-3-Methylmalate (R03898, EC 4.2.1.35). Catalysed by 3-isopropylmalate/(R)-2-methylmalate dehydratase small subunit: leuD.
Pyruvate => (S)-2-Acetolactate. (S)-2-Acetolactate + CO2 <=> 2 Pyruvate (R00226, EC 2.2.1.6). Catalysed by acetolactate synthase I/III small subunit: ilvN (FJD32_010865).
Itaconate <=> Itaconyl-CoA. ATP + Itaconate + CoA <=> ADP + Orthophosphate + Itaconyl-CoA (R02404, EC 6.2.1.5). Catalysed by succinyl-CoA synthetase alpha subunit: sucD (FJD32_013815); succinyl-CoA synthetase beta subunit: sucC (FJD32_013820).

Name of this pathway: C5-Branched dibasic acid metabolism - Shewanella sp. LC6
KEGG pathway shen00660
Class: Metabolism > Carbohydrate metabolism
